MetaCyc:2-carboxy-1,4-naphthoquinol biosynthesis in an organism or community that the file does not name
Subsystem of Model Exported from COBRA Toolbox (emilpaulitz/PCM), a genome-scale metabolic model of an organism or community that the file does not name. It holds 7 reactions and 3 genes.

1. chorismate hydroxymutase (R01717), EC 5.4.4.2
   2 H+, proton + Chorismate ⇌ Isochorismate  (chloroplast)
   Genes: lcl_OU466857.2_prot_CAH2036921.1_2427 or lcl_OU466861.1_prot_CAH2067285.1_2627

2. 2-succinyl-5-enolpyruvyl-6-hydroxy-3-cyclohexene-1-carboxylate synthase (R08165), EC 2.2.1.9
   alpha-Ketoglutarate, 2-Oxoglutarate + 2 H+, proton + Isochorismate → CO2, carbon dioxide + 2-Succinyl-5-enolpyruvyl-6-hydroxy-3-cyclohexene-1-carboxylate  (chloroplast)
   Genes: lcl_OU466861.1_prot_CAH2066254.1_2116
   Note: Imported from aragem model, gpr from Uniprot

3. 2-succinyl-6-hydroxy-2,4-cyclohexadiene-1-carboxylate synthase (R08166), EC 4.2.99.20
   2-Succinyl-5-enolpyruvyl-6-hydroxy-3-cyclohexene-1-carboxylate → Pyruvate + H+, proton + (1R,6R)-6-Hydroxy-2-succinylcyclohexa-2,4-diene-1-carboxylate  (chloroplast)
   Genes: lcl_OU466861.1_prot_CAH2066254.1_2116
   Note: Imported from aragem model, gpr from Uniprot

4. O-succinylbenzoate:CoA ligase (AMP-forming) (R04030), EC 6.2.1.26
   Adenosine 5-triphosphate + CoA + 3 H+, proton + 2-Succinylbenzoate → Diphosphate, Pyrophosphate + Adenosine 5-monophosphate + 2-Succinylbenzoyl-CoA  (chloroplast)
   Note: Imported from aragem model, gpr from Uniprot

5. 4-(2-carboxyphenyl)-4-oxobutanoyl-CoA dehydratase (cyclizing) (R07263), EC 4.1.3.36
   2-Succinylbenzoyl-CoA → H2O, water + 1,4-Dihydroxy-2-naphthoyl-CoA  (chloroplast)
   Note: Evidence and GPR from Uniprot or BRENDA

6. 1,4-dihydroxy-2-naphthoyl-CoA hydrolase (R07262), EC 3.1.2.28
   H2O, water + 1,4-Dihydroxy-2-naphthoyl-CoA ⇌ CoA + 4 H+, proton + 1,4-Dihydroxy-2-naphthoate  (chloroplast)
   Genes: unknown gene

7. (1R,6R)-6-hydroxy-2-succinylcyclohexa-2,4-diene-1-carboxylate hydrolyase (2-succinylbenzoate-forming) (R04031), EC 4.2.1.113
   (1R,6R)-6-Hydroxy-2-succinylcyclohexa-2,4-diene-1-carboxylate → H2O, water + 2-Succinylbenzoate  (chloroplast)
   Genes: lcl_OU466861.1_prot_CAH2066254.1_2116
   Note: Imported from aragem model, gpr from Uniprot